# Metabolic pathways - Sphingobium sp. YG1 (part 4 of 8)
KEGG pathway spyg01100
Organism: Sphingobium sp. YG1 (Prokaryotes > Bacteria > Alphaproteobacteria > Sphingobium)
Derived from the reference map by orthology, which does not show that the pathway is active here.

## Pimeloyl-ACP biosynthesis, BioC-BioH pathway, malonyl-ACP => pimeloyl-ACP (module M00572, partly present)
9. Enoylpimeloyl-[acp] methyl ester <=> Pimeloyl-[acyl-carrier protein] methyl ester. Enoylpimeloyl-[acp] methyl ester + NADPH + H+ <=> Pimeloyl-[acyl-carrier protein] methyl ester + NADP+ (R10122, EC 1.3.1.10). Catalysed by enoyl-[acyl-carrier protein] reductase I: YGS_C1P3006, YGS_C2P0752.
10. Pimeloyl-[acyl-carrier protein] methyl ester <=> Pimeloyl-[acyl-carrier protein]. Reaction R09725. No gene is listed for this step.

## Riboflavin biosynthesis, plants and bacteria, GTP => riboflavin/FMN/FAD (module M00125, partly present)
1. GTP <=> 2,5-Diamino-6-(5-phospho-D-ribosylamino)pyrimidin-4(3H)-one. GTP + 4 H2O <=> Formate + 2,5-Diamino-6-(5-phospho-D-ribosylamino)pyrimidin-4(3H)-one + 2 Orthophosphate (R00425, EC 3.5.4.25). Catalysed by GTP cyclohydrolase II: YGS_C1P2563; 3,4-dihydroxy 2-butanone 4-phosphate synthase / GTP cyclohydrolase II: YGS_C1P2448.
2. 2,5-Diamino-6-(5-phospho-D-ribosylamino)pyrimidin-4(3H)-one <=> 5-Amino-6-(5'-phosphoribosylamino)uracil. 2,5-Diamino-6-(5-phospho-D-ribosylamino)pyrimidin-4(3H)-one + H2O <=> 5-Amino-6-(5'-phosphoribosylamino)uracil + Ammonia (R03459, EC 3.5.4.26). Catalysed by diaminohydroxyphosphoribosylaminopyrimidine deaminase / 5-amino-6-(5-phosphoribosylamino)uracil reductase: YGS_C1P2446.
3. 5-Amino-6-(5'-phosphoribosylamino)uracil <=> 5-Amino-6-(5'-phospho-D-ribitylamino)uracil. 5-Amino-6-(5'-phospho-D-ribitylamino)uracil + NADP+ <=> 5-Amino-6-(5'-phosphoribosylamino)uracil + NADPH + H+ (R03458, EC 1.1.1.193). Catalysed by diaminohydroxyphosphoribosylaminopyrimidine deaminase / 5-amino-6-(5-phosphoribosylamino)uracil reductase: YGS_C1P2446.
4. 5-Amino-6-(5'-phospho-D-ribitylamino)uracil <=> 5-Amino-6-(1-D-ribitylamino)uracil. Reaction R07280. No gene is listed for this step.
5. New starting compound: D-Ribulose 5-phosphate <=> L-3,4-Dihydroxybutan-2-one 4-phosphate. D-Ribulose 5-phosphate <=> L-3,4-Dihydroxybutan-2-one 4-phosphate + Formate (R07281, EC 4.1.99.12). Catalysed by 3,4-dihydroxy 2-butanone 4-phosphate synthase / GTP cyclohydrolase II: YGS_C1P2448.
6. 5-Amino-6-(1-D-ribitylamino)uracil + L-3,4-Dihydroxybutan-2-one 4-phosphate <=> 6,7-Dimethyl-8-(D-ribityl)lumazine. 5-Amino-6-(1-D-ribitylamino)uracil + L-3,4-Dihydroxybutan-2-one 4-phosphate <=> 6,7-Dimethyl-8-(D-ribityl)lumazine + 2 H2O + Orthophosphate (R04457, EC 2.5.1.78). Catalysed by 6,7-dimethyl-8-ribityllumazine synthase: YGS_C1P2449.
7. 6,7-Dimethyl-8-(D-ribityl)lumazine <=> Riboflavin. 2 6,7-Dimethyl-8-(D-ribityl)lumazine <=> Riboflavin + 5-Amino-6-(1-D-ribitylamino)uracil (R00066, EC 2.5.1.9). Catalysed by riboflavin synthase: YGS_C1P2447.
8. Riboflavin <=> FMN. ATP + Riboflavin <=> ADP + FMN (R00549, EC 2.7.1.26). Catalysed by riboflavin kinase / FMN adenylyltransferase: YGS_C1P1459.
9. FMN <=> FAD. ATP + FMN <=> Diphosphate + FAD (R00161, EC 2.7.7.2). Catalysed by riboflavin kinase / FMN adenylyltransferase: YGS_C1P1459.

## Methionine salvage pathway (module M00034, partly present)
1. L-Methionine <=> S-Adenosyl-L-methionine. Orthophosphate + Diphosphate + S-Adenosyl-L-methionine <=> ATP + L-Methionine + H2O (R00177, EC 2.5.1.6). Catalysed by S-adenosylmethionine synthetase: YGS_C1P1420.
2. S-Adenosyl-L-methionine <=> S-Adenosylmethioninamine. Reaction R00178. No gene is listed for this step.
3. S-Adenosylmethioninamine <=> 5'-Methylthioadenosine. Reaction R01920. No gene is listed for this step.
4. 5'-Methylthioadenosine <=> 5-Methylthio-D-ribose. 5'-Methylthioadenosine + H2O <=> Adenine + 5-Methylthio-D-ribose (R01401, EC 3.2.2.9). Catalysed by adenosylhomocysteine nucleosidase: YGS_C1P3209.
5. 5-Methylthio-D-ribose <=> S-Methyl-5-thio-D-ribose 1-phosphate. ATP + 5-Methylthio-D-ribose <=> ADP + S-Methyl-5-thio-D-ribose 1-phosphate (R04143, EC 2.7.1.100). Catalysed by 5-methylthioribose kinase: YGS_C2P0922.
* Alternative to steps 4-5: 5'-Methylthioadenosine <=> S-Methyl-5-thio-D-ribose 1-phosphate. 5'-Methylthioadenosine + Orthophosphate <=> Adenine + S-Methyl-5-thio-D-ribose 1-phosphate (R01402, EC 2.4.2.28). Catalysed by purine-nucleoside/S-methyl-5'-thioadenosine phosphorylase / adenosine deaminase: YGS_C1P2306.
6. S-Methyl-5-thio-D-ribose 1-phosphate <=> S-Methyl-5-thio-D-ribulose 1-phosphate (R04420, EC 5.3.1.23). Catalysed by methylthioribose-1-phosphate isomerase: YGS_C2P0921.
7. S-Methyl-5-thio-D-ribulose 1-phosphate <=> 2,3-Diketo-5-methylthiopentyl-1-phosphate. S-Methyl-5-thio-D-ribulose 1-phosphate <=> 2,3-Diketo-5-methylthiopentyl-1-phosphate + H2O (R07392, EC 4.2.1.109). Catalysed by methylthioribulose-1-phosphate dehydratase: YGS_C2P0925.
8. 2,3-Diketo-5-methylthiopentyl-1-phosphate <=> 2-Hydroxy-3-keto-5-methylthiopentenyl-1-phosphate. Reaction R07393. No gene is listed for this step.
9. 2-Hydroxy-3-keto-5-methylthiopentenyl-1-phosphate <=> 1,2-Dihydroxy-5-(methylthio)pent-1-en-3-one. Reaction R07394. No gene is listed for this step.
* Alternative to steps 8-9: 2,3-Diketo-5-methylthiopentyl-1-phosphate <=> 1,2-Dihydroxy-5-(methylthio)pent-1-en-3-one. 2,3-Diketo-5-methylthiopentyl-1-phosphate + H2O <=> 1,2-Dihydroxy-5-(methylthio)pent-1-en-3-one + Orthophosphate (R07395, EC 3.1.3.77). Catalysed by enolase-phosphatase E1: YGS_C2P0923.
10. 1,2-Dihydroxy-5-(methylthio)pent-1-en-3-one <=> 4-Methylthio-2-oxobutanoic acid. 1,2-Dihydroxy-5-(methylthio)pent-1-en-3-one + Oxygen <=> 4-Methylthio-2-oxobutanoic acid + Formate (R07364, EC 1.13.11.54). Catalysed by 1,2-dihydroxy-3-keto-5-methylthiopentene dioxygenase: YGS_C2P0924.
11. 4-Methylthio-2-oxobutanoic acid => L-Methionine. Reaction R07396 or R12507. No gene is listed for this step.

## Heme biosynthesis, plants and bacteria, glutamate => heme (module M00121, partly present)
1. L-Glutamate <=> L-Glutamyl-tRNA(Glu). tRNA(Glu) + L-Glutamate + ATP <=> L-Glutamyl-tRNA(Glu) + Diphosphate + AMP (R05578, EC 6.1.1.17). Catalysed by glutamyl-tRNA synthetase: YGS_C1P1205, YGS_C1P2486.
2. L-Glutamyl-tRNA(Glu) <=> (S)-4-Amino-5-oxopentanoate. Reaction R04109. No gene is listed for this step.
3. (S)-4-Amino-5-oxopentanoate <=> 5-Aminolevulinate. Reaction R02272. No gene is listed for this step.
4. 5-Aminolevulinate <=> Porphobilinogen. 2 5-Aminolevulinate <=> Porphobilinogen + 2 H2O (R00036, EC 4.2.1.24). Catalysed by porphobilinogen synthase: YGS_C1P0410.
5. Porphobilinogen <=> Hydroxymethylbilane. 4 Porphobilinogen + H2O <=> Hydroxymethylbilane + 4 Ammonia (R00084, EC 2.5.1.61). Catalysed by hydroxymethylbilane synthase: YGS_C1P2482.
6. Hydroxymethylbilane <=> Uroporphyrinogen III. Hydroxymethylbilane <=> Uroporphyrinogen III + H2O (R03165, EC 4.2.1.75). Catalysed by uroporphyrinogen-III synthase: YGS_C1P2483.
7. Uroporphyrinogen III <=> Coproporphyrinogen III. Uroporphyrinogen III <=> Coproporphyrinogen III + 4 CO2 (R03197, EC 4.1.1.37). Catalysed by uroporphyrinogen decarboxylase: YGS_C1P2576.
8. Coproporphyrinogen III <=> Protoporphyrinogen IX. Coproporphyrinogen III + Oxygen <=> Protoporphyrinogen IX + 2 CO2 + 2 H2O (R03220, EC 1.3.3.3). Catalysed by coproporphyrinogen III oxidase: YGS_C1P3202. Alternatively: Coproporphyrinogen III + 2 S-Adenosyl-L-methionine <=> Protoporphyrinogen IX + 2 CO2 + 2 L-Methionine + 2 5'-Deoxyadenosine (R06895, EC 1.3.98.3). Catalysed by oxygen-independent coproporphyrinogen III oxidase: YGS_C2P0764.
9. Protoporphyrinogen IX <=> Protoporphyrin. Reaction R03222 or R09489 or R12605. No gene is listed for this step.
10. Protoporphyrin <=> Heme. Protoporphyrin + Fe2+ <=> Heme + 2 H+ (R00310, EC 4.98.1.1). Catalysed by protoporphyrin/coproporphyrin ferrochelatase: YGS_C1P1840.

## C5 isoprenoid biosynthesis, non-mevalonate pathway (module M00096, partly present)
1. D-Glyceraldehyde 3-phosphate + Pyruvate <=> 1-Deoxy-D-xylulose 5-phosphate. Pyruvate + D-Glyceraldehyde 3-phosphate <=> 1-Deoxy-D-xylulose 5-phosphate + CO2 (R05636, EC 2.2.1.7). Catalysed by 1-deoxy-D-xylulose-5-phosphate synthase: YGS_C1P1454.
2. 1-Deoxy-D-xylulose 5-phosphate <=> 2-C-Methyl-D-erythritol 4-phosphate. 2-C-Methyl-D-erythritol 4-phosphate + NADP+ <=> 1-Deoxy-D-xylulose 5-phosphate + NADPH + H+ (R05688, EC 1.1.1.267). Catalysed by 1-deoxy-D-xylulose-5-phosphate reductoisomerase: YGS_C1P1585.
3. 2-C-Methyl-D-erythritol 4-phosphate <=> 4-(Cytidine 5'-diphospho)-2-C-methyl-D-erythritol. 2-C-Methyl-D-erythritol 4-phosphate + CTP <=> 4-(Cytidine 5'-diphospho)-2-C-methyl-D-erythritol + Diphosphate (R05633, EC 2.7.7.60). Catalysed by 2-C-methyl-D-erythritol 4-phosphate cytidylyltransferase / 2-C-methyl-D-erythritol 2,4-cyclodiphosphate synthase: YGS_C1P1153.
4. 4-(Cytidine 5'-diphospho)-2-C-methyl-D-erythritol <=> 2-Phospho-4-(cytidine 5'-diphospho)-2-C-methyl-D-erythritol. 4-(Cytidine 5'-diphospho)-2-C-methyl-D-erythritol + ATP <=> 2-Phospho-4-(cytidine 5'-diphospho)-2-C-methyl-D-erythritol + ADP (R05634, EC 2.7.1.148). Catalysed by 4-diphosphocytidyl-2-C-methyl-D-erythritol kinase: YGS_C1P1060.
5. 2-Phospho-4-(cytidine 5'-diphospho)-2-C-methyl-D-erythritol <=> 2-C-Methyl-D-erythritol 2,4-cyclodiphosphate. 2-Phospho-4-(cytidine 5'-diphospho)-2-C-methyl-D-erythritol <=> 2-C-Methyl-D-erythritol 2,4-cyclodiphosphate + CMP (R05637, EC 4.6.1.12). Catalysed by 2-C-methyl-D-erythritol 4-phosphate cytidylyltransferase / 2-C-methyl-D-erythritol 2,4-cyclodiphosphate synthase: YGS_C1P1153.
6. 2-C-Methyl-D-erythritol 2,4-cyclodiphosphate <=> 1-Hydroxy-2-methyl-2-butenyl 4-diphosphate. 2-C-Methyl-D-erythritol 2,4-cyclodiphosphate + 2 Reduced ferredoxin <=> 1-Hydroxy-2-methyl-2-butenyl 4-diphosphate + H2O + 2 Oxidized ferredoxin (R08689, EC 1.17.7.1). Catalysed by (E)-4-hydroxy-3-methylbut-2-enyl-diphosphate synthase: YGS_C1P2569. Alternatively: 1-Hydroxy-2-methyl-2-butenyl 4-diphosphate + H2O + Oxidized flavodoxin <=> 2-C-Methyl-D-erythritol 2,4-cyclodiphosphate + Reduced flavodoxin (R10859, EC 1.17.7.3). Catalysed by (E)-4-hydroxy-3-methylbut-2-enyl-diphosphate synthase: YGS_C1P2569.
7. 1-Hydroxy-2-methyl-2-butenyl 4-diphosphate <=> Isopentenyl diphosphate. 1-Hydroxy-2-methyl-2-butenyl 4-diphosphate + 2 Reduced ferredoxin + 2 H+ <=> Isopentenyl diphosphate + 2 Oxidized ferredoxin + H2O (R05884, EC 1.17.7.4). Catalysed by 4-hydroxy-3-methylbut-2-en-1-yl diphosphate reductase: YGS_C1P1742.
8. Isopentenyl diphosphate <=> Dimethylallyl diphosphate. Reaction R01123. No gene is listed for this step.

## Leucine degradation, leucine => acetoacetate + acetyl-CoA (module M00036, partly present)
1. L-Leucine <=> 4-Methyl-2-oxopentanoate. L-Leucine + 2-Oxoglutarate <=> 4-Methyl-2-oxopentanoate + L-Glutamate (R01090, EC 2.6.1.42). Catalysed by branched-chain amino acid aminotransferase: YGS_C1P2245.
2. 4-Methyl-2-oxopentanoate + Enzyme N6-(lipoyl)lysine => [Dihydrolipoyllysine-residue (2-methylpropanoyl)transferase] S-(3-methylbutanoyl)dihydrolipoyllysine. 4-Methyl-2-oxopentanoate + Thiamin diphosphate <=> 3-Methyl-1-hydroxybutyl-ThPP + CO2 (R07601, EC 1.2.4.4). Catalysed by 2-oxoisovalerate dehydrogenase E1 component subunit alpha: YGS_C1P1252; 2-oxoisovalerate dehydrogenase E1 component subunit beta: YGS_C1P1251. Then: 3-Methyl-1-hydroxybutyl-ThPP + Enzyme N6-(lipoyl)lysine <=> [Dihydrolipoyllysine-residue (2-methylpropanoyl)transferase] S-(3-methylbutanoyl)dihydrolipoyllysine + Thiamin diphosphate (R07602, EC 1.2.4.4). Catalysed by 2-oxoisovalerate dehydrogenase E1 component subunit alpha: YGS_C1P1252; 2-oxoisovalerate dehydrogenase E1 component subunit beta: YGS_C1P1251.
3. [Dihydrolipoyllysine-residue (2-methylpropanoyl)transferase] S-(3-methylbutanoyl)dihydrolipoyllysine <=> 3-Methylbutanoyl-CoA + Enzyme N6-(dihydrolipoyl)lysine. 3-Methylbutanoyl-CoA + Enzyme N6-(dihydrolipoyl)lysine <=> CoA + [Dihydrolipoyllysine-residue (2-methylpropanoyl)transferase] S-(3-methylbutanoyl)dihydrolipoyllysine (R04097, EC 2.3.1.168). Catalysed by 2-oxoisovalerate dehydrogenase E2 component (dihydrolipoyl transacylase): YGS_C1P1250.
4. Enzyme N6-(dihydrolipoyl)lysine <=> Enzyme N6-(lipoyl)lysine. Reaction R07618 (YGS_C1P0322, YGS_C1P0942), as in step 6 of module M00009.
5. From the product of step 3: 3-Methylbutanoyl-CoA <=> 3-Methylcrotonyl-CoA. 3-Methylbutanoyl-CoA + FAD <=> 3-Methylcrotonyl-CoA + FADH2 (R04095, EC 1.3.8.4, 1.3.8.7). Catalysed by acyl-CoA dehydrogenase: YGS_C1P1319, YGS_C1P1373; isovaleryl-CoA dehydrogenase: YGS_C2P1142.
6. 3-Methylcrotonyl-CoA <=> 3-Methylglutaconyl-CoA. ATP + 3-Methylcrotonyl-CoA + HCO3- <=> ADP + Orthophosphate + 3-Methylglutaconyl-CoA (R04138, EC 6.4.1.4). Catalysed by 3-methylcrotonyl-CoA carboxylase alpha subunit: YGS_C2P1140; 3-methylcrotonyl-CoA carboxylase beta subunit: YGS_C2P1141.
7. 3-Methylglutaconyl-CoA <=> (S)-3-Hydroxy-3-methylglutaryl-CoA. Reaction R02085. No gene is listed for this step.
8. (S)-3-Hydroxy-3-methylglutaryl-CoA <=> Acetoacetate. Reaction R01360. No gene is listed for this step.

## Ethylmalonyl pathway (module M00373, partly present)
1. Acetyl-CoA <=> Acetoacetyl-CoA. Reaction R00238 (YGS_C1P0426, YGS_C1P1101, YGS_C1P1322, YGS_C2P1011, YGS_C2P0705), as in step 28 of module M00087.
2. Acetoacetyl-CoA <=> (R)-3-Hydroxybutanoyl-CoA. (R)-3-Hydroxybutanoyl-CoA + NADP+ <=> Acetoacetyl-CoA + NADPH + H+ (R01977, EC 1.1.1.36). Catalysed by acetoacetyl-CoA reductase: YGS_C1P1839.
3. (R)-3-Hydroxybutanoyl-CoA <=> Crotonoyl-CoA. Reaction R03027. No gene is listed for this step.
4. Crotonoyl-CoA <=> (2S)-Ethylmalonyl-CoA. Reaction R09291. No gene is listed for this step.
5. (2S)-Ethylmalonyl-CoA <=> (2R)-Ethylmalonyl-CoA (R09979, EC 5.1.99.1). Catalysed by methylmalonyl-CoA/ethylmalonyl-CoA epimerase: YGS_C1P1094.
6. (2R)-Ethylmalonyl-CoA <=> (2S)-Methylsuccinyl-CoA. Reaction R09292. No gene is listed for this step.
7. (2S)-Methylsuccinyl-CoA <=> 2-Methylfumaryl-CoA. Reaction R09293. No gene is listed for this step.
8. 2-Methylfumaryl-CoA <=> L-erythro-3-Methylmalyl-CoA. Reaction R05076. No gene is listed for this step.
9. L-erythro-3-Methylmalyl-CoA <=> Propanoyl-CoA + Glyoxylate. Reaction R00934. No gene is listed for this step.
10. Glyoxylate <=> L-Malyl-CoA. Reaction R00473. No gene is listed for this step.
11. L-Malyl-CoA <=> (S)-Malate. Reaction R10612 (YGS_C1P0058), as in step 5 of module M00012.
12. From the product of step 9: Propanoyl-CoA <=> (S)-Methylmalonyl-CoA. Reaction R01859 (YGS_C1P1097, YGS_C1P1093), as in step 1 of module M00741.
13. (S)-Methylmalonyl-CoA <=> (R)-Methylmalonyl-CoA. Reaction R02765 (YGS_C1P1094), as in step 2 of module M00741.
14. (R)-Methylmalonyl-CoA <=> Succinyl-CoA. Reaction R00833 (YGS_C1P1095), as in step 3 of module M00741.

## PreQ1 biosynthesis, GTP => 7-Aminomethyl-7-deazaguanine (module M00988, partly present)
1. GTP <=> Formamidopyrimidine nucleoside triphosphate. Reaction R00428 (YGS_C1P0429), as in step 1 of module M00126.
2. Formamidopyrimidine nucleoside triphosphate <=> 2,5-Diaminopyrimidine nucleoside triphosphate. Reaction R05046 (YGS_C1P0429), as in step 2 of module M00126.
3. 2,5-Diaminopyrimidine nucleoside triphosphate <=> 2,5-Diamino-6-(5'-triphosphoryl-3',4'-trihydroxy-2'-oxopentyl)-amino-4-oxopyrimidine. Reaction R05048 (YGS_C1P0429), as in step 3 of module M00126.
4. 2,5-Diamino-6-(5'-triphosphoryl-3',4'-trihydroxy-2'-oxopentyl)-amino-4-oxopyrimidine <=> 7,8-Dihydroneopterin 3'-triphosphate. Reaction R04639 (YGS_C1P0429), as in step 4 of module M00126.
5. 7,8-Dihydroneopterin 3'-triphosphate <=> 6-Carboxy-5,6,7,8-tetrahydropterin. Reaction R09959. No gene is listed for this step.
6. 6-Carboxy-5,6,7,8-tetrahydropterin <=> 7-Carboxy-7-carbaguanine. 6-Carboxy-5,6,7,8-tetrahydropterin <=> 7-Carboxy-7-carbaguanine + Ammonia (R10002, EC 4.3.99.3). Catalysed by 7-carboxy-7-deazaguanine synthase: YGS_C1P3196.
7. 7-Carboxy-7-carbaguanine <=> 7-Cyano-7-carbaguanine. 2 ATP + Ammonia + 7-Carboxy-7-carbaguanine <=> 2 AMP + 2 Diphosphate + 7-Cyano-7-carbaguanine (R09978, EC 6.3.4.20). Catalysed by 7-cyano-7-deazaguanine synthase: YGS_C1P3195.
8. 7-Cyano-7-carbaguanine <=> 7-Aminomethyl-7-carbaguanine. 7-Aminomethyl-7-carbaguanine + 2 NADP+ <=> 7-Cyano-7-carbaguanine + 2 NADPH + 2 H+ (R07605, EC 1.7.1.13). Catalysed by 7-cyano-7-deazaguanine reductase: YGS_C1P3027.

## De novo pyrimidine biosynthesis, glutamine (+ PRPP) => UMP (module M00051, partly present)
1. L-Glutamine <=> Carbamoyl phosphate. 2 ATP + L-Glutamine + HCO3- + H2O <=> 2 ADP + Orthophosphate + L-Glutamate + Carbamoyl phosphate (R00575, EC 6.3.5.5). Catalysed by carbamoyl-phosphate synthase large subunit: YGS_C1P0576; carbamoyl-phosphate synthase small subunit: YGS_C1P0574.
2. Carbamoyl phosphate <=> N-Carbamoyl-L-aspartate. Carbamoyl phosphate + L-Aspartate <=> Orthophosphate + N-Carbamoyl-L-aspartate (R01397, EC 2.1.3.2). Catalysed by aspartate carbamoyltransferase catalytic subunit: YGS_C1P1660.
3. N-Carbamoyl-L-aspartate <=> (S)-Dihydroorotate. (S)-Dihydroorotate + H2O <=> N-Carbamoyl-L-aspartate (R01993, EC 3.5.2.3). Catalysed by dihydroorotase: YGS_C1P1661, YGS_C2P0403.
4. (S)-Dihydroorotate <=> Orotate. (S)-Dihydroorotate + Quinone <=> Orotate + Hydroquinone (R01868, EC 1.3.5.2). Catalysed by dihydroorotate dehydrogenase: YGS_C1P2259.
5. Orotate + 5-Phospho-alpha-D-ribose 1-diphosphate <=> Orotidine 5'-phosphate. Orotidine 5'-phosphate + Diphosphate <=> Orotate + 5-Phospho-alpha-D-ribose 1-diphosphate (R01870, EC 2.4.2.10). Catalysed by orotate phosphoribosyltransferase: YGS_C1P2812.
6. Orotidine 5'-phosphate <=> UMP. Orotidine 5'-phosphate <=> UMP + CO2 (R00965, EC 4.1.1.23). Catalysed by orotidine-5'-phosphate decarboxylase: YGS_C2P1113.

## Ubiquinone biosynthesis, prokaryotes, chorismate (+ polyprenyl-PP) => ubiquinol (module M00117, partly present)
1. Chorismate <=> 4-Hydroxybenzoate. Reaction R01302. No gene is listed for this step.
2. 4-Hydroxybenzoate + all-trans-Polyprenyl diphosphate <=> 4-Hydroxy-3-polyprenylbenzoate. all-trans-Polyprenyl diphosphate + 4-Hydroxybenzoate <=> 4-Hydroxy-3-polyprenylbenzoate + Diphosphate (R05000, EC 2.5.1.39). Catalysed by 4-hydroxybenzoate polyprenyltransferase: YGS_C1P2693.
3. 4-Hydroxy-3-polyprenylbenzoate <=> 2-Polyprenylphenol. Reaction R04985. No gene is listed for this step.
4. 2-Polyprenylphenol <=> 2-Polyprenyl-6-hydroxyphenol. Reaction R08768. No gene is listed for this step.
5. 2-Polyprenyl-6-hydroxyphenol <=> 2-Polyprenyl-6-methoxyphenol. 2-Polyprenyl-6-hydroxyphenol + S-Adenosyl-L-methionine <=> 2-Polyprenyl-6-methoxyphenol + S-Adenosyl-L-homocysteine (R08769, EC 2.1.1.222). Catalysed by 2-polyprenyl-6-hydroxyphenyl methylase / 3-demethylubiquinone-9 3-methyltransferase: YGS_C1P0060.
6. 2-Polyprenyl-6-methoxyphenol <=> 2-Methoxy-6-all-trans-polyprenyl-1,4-benzoquinol. 2-Polyprenyl-6-methoxyphenol + Oxygen <=> 2-Methoxy-6-all-trans-polyprenyl-1,4-benzoquinol + H2O (R12658, EC 1.14.13.-). Catalysed by 2-octaprenyl-6-methoxyphenol hydroxylase: YGS_C1P2244.
7. 2-Methoxy-6-all-trans-polyprenyl-1,4-benzoquinol <=> 5-Methoxy-2-methyl-3-(all-trans-polyprenyl)benzene-1,4-diol. S-Adenosyl-L-methionine + 2-Methoxy-6-all-trans-polyprenyl-1,4-benzoquinol <=> S-Adenosyl-L-homocysteine + 5-Methoxy-2-methyl-3-(all-trans-polyprenyl)benzene-1,4-diol (R09737, EC 2.1.1.201). Catalysed by demethylmenaquinone methyltransferase / 2-methoxy-6-polyprenyl-1,4-benzoquinol methylase: YGS_C1P3240.
8. 5-Methoxy-2-methyl-3-(all-trans-polyprenyl)benzene-1,4-diol <=> 3-Demethylubiquinol. 5-Methoxy-2-methyl-3-(all-trans-polyprenyl)benzene-1,4-diol + Reduced acceptor + Oxygen <=> 3-Demethylubiquinol + Acceptor + H2O (R12067, EC 1.14.99.60). Catalysed by 3-demethoxyubiquinol 3-hydroxylase: YGS_C1P2218.
9. 3-Demethylubiquinol <=> Ubiquinol. S-Adenosyl-L-methionine + 3-Demethylubiquinol <=> S-Adenosyl-L-homocysteine + Ubiquinol (R12657, EC 2.1.1.64). Catalysed by 2-polyprenyl-6-hydroxyphenyl methylase / 3-demethylubiquinone-9 3-methyltransferase: YGS_C1P0060.

## Siroheme biosynthesis, glutamyl-tRNA => siroheme (module M00846, partly present)
1. L-Glutamyl-tRNA(Glu) <=> (S)-4-Amino-5-oxopentanoate. Reaction R04109. No gene is listed for this step.
2. (S)-4-Amino-5-oxopentanoate <=> 5-Aminolevulinate. Reaction R02272. No gene is listed for this step.
3. 5-Aminolevulinate <=> Porphobilinogen. Reaction R00036 (YGS_C1P0410), as in step 4 of module M00121.
4. Porphobilinogen <=> Hydroxymethylbilane. Reaction R00084 (YGS_C1P2482), as in step 5 of module M00121.
5. Hydroxymethylbilane <=> Uroporphyrinogen III. Reaction R03165 (YGS_C1P2483), as in step 6 of module M00121.
6. Uroporphyrinogen III <=> Precorrin 2. 2 S-Adenosyl-L-methionine + Uroporphyrinogen III <=> 2 S-Adenosyl-L-homocysteine + Precorrin 2 (R03194, EC 2.1.1.107). Catalysed by uroporphyrin-III C-methyltransferase / precorrin-2 dehydrogenase / sirohydrochlorin ferrochelatase: YGS_C1P1976; uroporphyrin-III C-methyltransferase: YGS_C1P0531, YGS_C1P1962.
7. Precorrin 2 <=> Sirohydrochlorin. Precorrin 2 + NAD+ <=> Sirohydrochlorin + NADH + H+ (R03947, EC 1.3.1.76). Catalysed by uroporphyrin-III C-methyltransferase / precorrin-2 dehydrogenase / sirohydrochlorin ferrochelatase: YGS_C1P1976.
8. Sirohydrochlorin <=> Siroheme. Siroheme + 2 H+ <=> Fe2+ + Sirohydrochlorin (R02864, EC 4.99.1.4). Catalysed by uroporphyrin-III C-methyltransferase / precorrin-2 dehydrogenase / sirohydrochlorin ferrochelatase: YGS_C1P1976.

## Methylcitrate cycle (module M00982, partly present)
1. Oxaloacetate + Propanoyl-CoA <=> 2-Methylcitrate. Reaction R00931. No gene is listed for this step.
2. 2-Methylcitrate <=> 2-Methyl-trans-aconitate. Reaction R11263. No gene is listed for this step.
3. 2-Methyl-trans-aconitate <=> (Z)-But-2-ene-1,2,3-tricarboxylate. Reaction R11264. No gene is listed for this step.
4. (Z)-But-2-ene-1,2,3-tricarboxylate <=> (2S,3R)-3-Hydroxybutane-1,2,3-tricarboxylate. (2S,3R)-3-Hydroxybutane-1,2,3-tricarboxylate <=> (Z)-But-2-ene-1,2,3-tricarboxylate + H2O (R04425, EC 4.2.1.99). Catalysed by aconitate hydratase 2 / 2-methylisocitrate dehydratase: YGS_C1P1487; aconitate hydratase A / 2-methylisocitrate dehydratase: YGS_C1P1486.
5. (2S,3R)-3-Hydroxybutane-1,2,3-tricarboxylate <=> Succinate. (2S,3R)-3-Hydroxybutane-1,2,3-tricarboxylate <=> Pyruvate + Succinate (R00409, EC 4.1.3.30). Catalysed by isocitrate/methylisocitrate lyase: YGS_C1P1906.
6. Succinate <=> Fumarate. Reaction R02164 (YGS_C1P1870, YGS_C1P0313, YGS_C1P1872, YGS_C1P1871), as in step 8 of module M00009.
7. Fumarate <=> (S)-Malate. Reaction R01082 (YGS_C1P2414, YGS_C1P3021), as in step 9 of module M00009.
8. (S)-Malate <=> Oxaloacetate. Reaction R00342 (YGS_C1P0316), as in step 10 of module M00009. Alternatively: Reaction R00361 (YGS_C1P0854), as in step 10 of module M00009.

## Thiamine biosynthesis, prokaryotes, AIR (+ DXP/tyrosine) => TMP/TPP (module M00127, partly present)
1. Sulfur-carrier protein <=> Adenylyl-[sulfur-carrier protein]. Reaction R07459. No gene is listed for this step.
2. Adenylyl-[sulfur-carrier protein] <=> Thiocarboxy-[sulfur-carrier protein]. Reaction R07461. No gene is listed for this step.
3. New starting compound: L-Tyrosine <=> Iminoglycine. Reaction R10246. No gene is listed for this step.
4. 1-Deoxy-D-xylulose 5-phosphate + Iminoglycine + Thiocarboxy-[sulfur-carrier protein] <=> 2-[(2R,5Z)-2-Carboxy-4-methylthiazol-5(2H)-ylidene]ethyl phosphate. 1-Deoxy-D-xylulose 5-phosphate + Iminoglycine + Thiocarboxy-[sulfur-carrier protein] <=> 2-[(2R,5Z)-2-Carboxy-4-methylthiazol-5(2H)-ylidene]ethyl phosphate + Sulfur-carrier protein + 2 H2O (R10247, EC 2.8.1.10). Catalysed by thiazole synthase: YGS_C1P0028.
5. 2-[(2R,5Z)-2-Carboxy-4-methylthiazol-5(2H)-ylidene]ethyl phosphate <=> 2-(2-Carboxy-4-methylthiazol-5-yl)ethyl phosphate. Reaction R09977. No gene is listed for this step.
6. New starting compound: Aminoimidazole ribotide <=> 4-Amino-2-methyl-5-(phosphooxymethyl)pyrimidine. Aminoimidazole ribotide + S-Adenosyl-L-methionine <=> 4-Amino-2-methyl-5-(phosphooxymethyl)pyrimidine + 5'-Deoxyadenosine + L-Methionine + Formate + CO (R03472, EC 4.1.99.17). Catalysed by phosphomethylpyrimidine synthase: YGS_C1P2654.
7. 4-Amino-2-methyl-5-(phosphooxymethyl)pyrimidine <=> 4-Amino-5-hydroxymethyl-2-methylpyrimidine diphosphate. ATP + 4-Amino-2-methyl-5-(phosphooxymethyl)pyrimidine <=> ADP + 4-Amino-5-hydroxymethyl-2-methylpyrimidine diphosphate (R04509, EC 2.7.4.7). Catalysed by hydroxymethylpyrimidine/phosphomethylpyrimidine kinase: YGS_C1P0296.
8. 4-Amino-5-hydroxymethyl-2-methylpyrimidine diphosphate + 2-(2-Carboxy-4-methylthiazol-5-yl)ethyl phosphate <=> Thiamin monophosphate. 4-Amino-5-hydroxymethyl-2-methylpyrimidine diphosphate + 2-(2-Carboxy-4-methylthiazol-5-yl)ethyl phosphate <=> Thiamin monophosphate + Diphosphate + CO2 (R10712, EC 2.5.1.3). Catalysed by thiamine-phosphate pyrophosphorylase: YGS_C1P1237, YGS_C1P2598.
9. Thiamin monophosphate <=> Thiamin diphosphate. ATP + Thiamin monophosphate <=> ADP + Thiamin diphosphate (R00617, EC 2.7.4.16). Catalysed by thiamine-monophosphate kinase: YGS_C1P2432.

## Tyrosine degradation, tyrosine => homogentisate (module M00044, partly present)
1. L-Tyrosine <=> 3-(4-Hydroxyphenyl)pyruvate. L-Tyrosine + 2-Oxoglutarate <=> 3-(4-Hydroxyphenyl)pyruvate + L-Glutamate (R00734, EC 2.6.1.1, 2.6.1.9). Catalysed by aspartate aminotransferase: YGS_C1P3225; histidinol-phosphate aminotransferase: YGS_C1P0075, YGS_C1P0076, YGS_C1P1752, YGS_C1P1985, YGS_C1P2274.
2. 3-(4-Hydroxyphenyl)pyruvate <=> Homogentisate. 3-(4-Hydroxyphenyl)pyruvate + Oxygen <=> Homogentisate + CO2 (R02521, EC 1.13.11.27). Catalysed by 4-hydroxyphenylpyruvate dioxygenase: YGS_C2P1028.
3. Homogentisate <=> 4-Maleylacetoacetate. Homogentisate + Oxygen <=> 4-Maleylacetoacetate (R02519, EC 1.13.11.5). Catalysed by homogentisate 1,2-dioxygenase: YGS_C2P1027.
4. 4-Maleylacetoacetate <=> 4-Fumarylacetoacetate (R03181, EC 5.2.1.2). Catalysed by maleylacetoacetate isomerase: YGS_C2P0943.
5. 4-Fumarylacetoacetate <=> Acetoacetate + Fumarate. Acetoacetate + Fumarate <=> 4-Fumarylacetoacetate + H2O (R01364, EC 3.7.1.2). Catalysed by fumarylacetoacetase: YGS_C2P1026; fumarylacetoacetate (FAA) hydrolase: YGS_C2P0781.

## Pyridoxal phosphate biosynthesis, erythrose-4P => pyridoxal-P (module M00124, partly present)
1. D-Erythrose 4-phosphate <=> 4-Phospho-D-erythronate. Reaction R01825. No gene is listed for this step.
2. 4-Phospho-D-erythronate <=> 2-Oxo-3-hydroxy-4-phosphobutanoate. Reaction R04210. No gene is listed for this step.
3. 2-Oxo-3-hydroxy-4-phosphobutanoate <=> O-Phospho-4-hydroxy-L-threonine. O-Phospho-4-hydroxy-L-threonine + 2-Oxoglutarate <=> 2-Oxo-3-hydroxy-4-phosphobutanoate + L-Glutamate (R05085, EC 2.6.1.52). Catalysed by phosphoserine aminotransferase: YGS_C1P2992.
4. O-Phospho-4-hydroxy-L-threonine <=> 2-Amino-3-oxo-4-phosphonooxybutyrate. O-Phospho-4-hydroxy-L-threonine + NAD+ <=> 2-Amino-3-oxo-4-phosphonooxybutyrate + NADH + H+ (R05681, EC 1.1.1.262). Catalysed by 4-hydroxythreonine-4-phosphate dehydrogenase: YGS_C1P0092.
5. 2-Amino-3-oxo-4-phosphonooxybutyrate <=> 3-Amino-2-oxopropyl phosphate. 2-Amino-3-oxo-4-phosphonooxybutyrate <=> 3-Amino-2-oxopropyl phosphate + CO2 (R07406, EC 1.1.1.262). Catalysed by 4-hydroxythreonine-4-phosphate dehydrogenase: YGS_C1P0092.
6. 3-Amino-2-oxopropyl phosphate <=> Pyridoxine phosphate. 3-Amino-2-oxopropyl phosphate + 1-Deoxy-D-xylulose 5-phosphate <=> Pyridoxine phosphate + Orthophosphate + 2 H2O (R05838, EC 2.6.99.2). Catalysed by pyridoxine 5-phosphate synthase: YGS_C1P2811.
7. Pyridoxine phosphate <=> Pyridoxal phosphate. Pyridoxine phosphate + Oxygen <=> Hydrogen peroxide + Pyridoxal phosphate (R00278, EC 1.4.3.5). Catalysed by pyridoxamine 5'-phosphate oxidase: YGS_C1P3002.

## Pantothenate biosynthesis, valine/L-aspartate => pantothenate (module M00119, partly present)
1. L-Valine <=> 3-Methyl-2-oxobutanoic acid. Reaction R01214 (YGS_C1P2245), as in step 5 of module M00019.
2. 3-Methyl-2-oxobutanoic acid <=> 2-Dehydropantoate. 5,10-Methylenetetrahydrofolate + 3-Methyl-2-oxobutanoic acid + H2O <=> Tetrahydrofolate + 2-Dehydropantoate (R01226, EC 2.1.2.11). Catalysed by 3-methyl-2-oxobutanoate hydroxymethyltransferase: YGS_C1P0120.
3. 2-Dehydropantoate <=> (R)-Pantoate. (R)-Pantoate + NADP+ <=> 2-Dehydropantoate + NADPH + H+ (R02472, EC 1.1.1.169). Catalysed by 2-dehydropantoate 2-reductase: YGS_C1P2767.
4. New starting compound: L-Aspartate <=> beta-Alanine. Reaction R00489. No gene is listed for this step.
5. (R)-Pantoate + beta-Alanine <=> Pantothenate. ATP + (R)-Pantoate + beta-Alanine <=> AMP + Diphosphate + Pantothenate (R02473, EC 6.3.2.1). Catalysed by pantoate--beta-alanine ligase: YGS_C1P2574.

## Galactonate degradation, De Ley-Doudoroff pathway, galactonate => glycerate-3P (module M00552, partly present)
1. D-Galactonate <=> 2-Dehydro-3-deoxy-D-galactonate. Reaction R03033. No gene is listed for this step.
2. 2-Dehydro-3-deoxy-D-galactonate <=> 2-Dehydro-3-deoxy-6-phospho-D-galactonate. ATP + 2-Dehydro-3-deoxy-D-galactonate <=> ADP + 2-Dehydro-3-deoxy-6-phospho-D-galactonate (R03387, EC 2.7.1.58). Catalysed by 2-dehydro-3-deoxygalactonokinase: YGS_C1P1793.
3. 2-Dehydro-3-deoxy-6-phospho-D-galactonate <=> D-Glyceraldehyde 3-phosphate. 2-Dehydro-3-deoxy-6-phospho-D-galactonate <=> Pyruvate + D-Glyceraldehyde 3-phosphate (R01064, EC 4.1.2.21). Catalysed by 2-dehydro-3-deoxyphosphogalactonate aldolase: YGS_C1P1792.
4. D-Glyceraldehyde 3-phosphate <=> 3-Phospho-D-glyceroyl phosphate. Reaction R01061 (YGS_C1P1242), as in step 5 of module M00003.
5. 3-Phospho-D-glyceroyl phosphate <=> 3-Phospho-D-glycerate. Reaction R01512 (YGS_C1P1241), as in step 4 of module M00003.

## Galacturonate degradation, bacteria, galacturonate => pyruvate + glyceraldehyde-3P (module M00631, partly present)
1. D-Galacturonate <=> D-Tagaturonate (R01983, EC 5.3.1.12). Catalysed by glucuronate isomerase: YGS_C2P1020, YGS_C2P1097.
2. D-Tagaturonate <=> D-Altronate. Reaction R02555. No gene is listed for this step.
3. D-Altronate <=> 2-Dehydro-3-deoxy-D-gluconate. D-Altronate <=> 2-Dehydro-3-deoxy-D-gluconate + H2O (R01540, EC 4.2.1.7). Catalysed by altronate hydrolase: YGS_C2P1019; altronate dehydratase large subunit: YGS_C2P1068.
4. 2-Dehydro-3-deoxy-D-gluconate <=> 2-Dehydro-3-deoxy-6-phospho-D-gluconate. Reaction R01541 (YGS_C1P0337), as in step 4 of module M00061.
5. 2-Dehydro-3-deoxy-6-phospho-D-gluconate <=> Pyruvate + D-Glyceraldehyde 3-phosphate. Reaction R05605 (YGS_C1P0414), as in step 5 of module M00061.

## Phenylalanine biosynthesis, chorismate => phenylpyruvate => phenylalanine (module M00024, partly present)
1. Chorismate <=> Prephenate (R01715, EC 5.4.99.5). Catalysed by chorismate mutase: YGS_C1P1693.
2. Prephenate <=> Phenylpyruvate. Prephenate <=> Phenylpyruvate + H2O + CO2 (R01373, EC 4.2.1.51). Catalysed by prephenate dehydratase: YGS_C1P1995.
